A KEGG organism pathway
Organism: Brevundimonas sp. SGAir0440 (Prokaryotes > Bacteria > Alphaproteobacteria > Brevundimonas) (part 1 of 7)
The steps and any description are KEGG's general ones. This genome's genes are matched to them by orthology.

[Reaction sequence 1]
1. Acetyl-[acyl-carrier protein] + Malonyl-[acyl-carrier protein] <=> Acetoacetyl-[acp]. Acetyl-[acyl-carrier protein] + Malonyl-[acyl-carrier protein] <=> Acetoacetyl-[acp] + CO2 + Acyl-carrier protein (R04355, EC 2.3.1.179, 2.3.1.41). Catalysed by 3-oxoacyl-[acyl-carrier-protein] synthase I: fabB (E7T10_02950); 3-oxoacyl-[acyl-carrier-protein] synthase II: fabF (E7T10_08730).
2. Acetoacetyl-[acp] <=> (3R)-3-Hydroxybutanoyl-[acyl-carrier protein]. (3R)-3-Hydroxybutanoyl-[acyl-carrier protein] + NADP+ <=> Acetoacetyl-[acp] + NADPH + H+ (R04533, EC 1.1.1.100). Catalysed by 3-oxoacyl-[acyl-carrier protein] reductase: E7T10_03450, E7T10_06295, fabG (E7T10_08720).
3. (3R)-3-Hydroxybutanoyl-[acyl-carrier protein] <=> But-2-enoyl-[acyl-carrier protein]. (3R)-3-Hydroxybutanoyl-[acyl-carrier protein] <=> But-2-enoyl-[acyl-carrier protein] + H2O (R04428, EC 4.2.1.59). Catalysed by 3-hydroxyacyl-[acyl-carrier protein] dehydratase / trans-2-decenoyl-[acyl-carrier protein] isomerase: fabA (E7T10_02945); 3-hydroxyacyl-[acyl-carrier-protein] dehydratase: fabZ (E7T10_09300).
4. But-2-enoyl-[acyl-carrier protein] <=> Butyryl-[acp]. Butyryl-[acp] + NAD+ <=> But-2-enoyl-[acyl-carrier protein] + NADH + H+ (R04429, EC 1.3.1.9). Catalysed by enoyl-[acyl-carrier protein] reductase I: E7T10_00455. Alternatively: Butyryl-[acp] + NADP+ <=> But-2-enoyl-[acyl-carrier protein] + NADPH + H+ (R04430, EC 1.3.1.10). Catalysed by enoyl-[acyl-carrier protein] reductase I: E7T10_00455.
5. Butyryl-[acp] + Malonyl-[acyl-carrier protein] <=> 3-Oxohexanoyl-[acp]. Butyryl-[acp] + Malonyl-[acyl-carrier protein] <=> 3-Oxohexanoyl-[acp] + CO2 + Acyl-carrier protein (R04952, EC 2.3.1.179, 2.3.1.41). Catalysed by 3-oxoacyl-[acyl-carrier-protein] synthase I: fabB; 3-oxoacyl-[acyl-carrier-protein] synthase II: fabF.
6. 3-Oxohexanoyl-[acp] <=> (3R)-3-Hydroxyhexanoyl-[acyl-carrier protein]. (3R)-3-Hydroxyhexanoyl-[acyl-carrier protein] + NADP+ <=> 3-Oxohexanoyl-[acp] + NADPH + H+ (R04953, EC 1.1.1.100). Catalysed by 3-oxoacyl-[acyl-carrier protein] reductase: E7T10_03450, E7T10_06295, fabG.
7. (3R)-3-Hydroxyhexanoyl-[acyl-carrier protein] <=> trans-Hex-2-enoyl-[acp]. (3R)-3-Hydroxyhexanoyl-[acyl-carrier protein] <=> trans-Hex-2-enoyl-[acp] + H2O (R04954, EC 4.2.1.59). Catalysed by 3-hydroxyacyl-[acyl-carrier protein] dehydratase / trans-2-decenoyl-[acyl-carrier protein] isomerase: fabA; 3-hydroxyacyl-[acyl-carrier-protein] dehydratase: fabZ.
8. trans-Hex-2-enoyl-[acp] <=> Hexanoyl-[acp]. Hexanoyl-[acp] + NAD+ <=> trans-Hex-2-enoyl-[acp] + NADH + H+ (R04955, EC 1.3.1.9). Catalysed by enoyl-[acyl-carrier protein] reductase I: E7T10_00455. Alternatively: Hexanoyl-[acp] + NADP+ <=> trans-Hex-2-enoyl-[acp] + NADPH + H+ (R04956, EC 1.3.1.10). Catalysed by enoyl-[acyl-carrier protein] reductase I: E7T10_00455.
9. Hexanoyl-[acp] + Malonyl-[acyl-carrier protein] <=> 3-Oxooctanoyl-[acp]. Hexanoyl-[acp] + Malonyl-[acyl-carrier protein] <=> 3-Oxooctanoyl-[acp] + CO2 + Acyl-carrier protein (R04957, EC 2.3.1.179, 2.3.1.41). Catalysed by 3-oxoacyl-[acyl-carrier-protein] synthase I: fabB; 3-oxoacyl-[acyl-carrier-protein] synthase II: fabF.
10. 3-Oxooctanoyl-[acp] <=> (3R)-3-Hydroxyoctanoyl-[acyl-carrier protein]. (3R)-3-Hydroxyoctanoyl-[acyl-carrier protein] + NADP+ <=> 3-Oxooctanoyl-[acp] + NADPH + H+ (R04536, EC 1.1.1.100). Catalysed by 3-oxoacyl-[acyl-carrier protein] reductase: E7T10_03450, E7T10_06295, fabG.
11. (3R)-3-Hydroxyoctanoyl-[acyl-carrier protein] <=> trans-Oct-2-enoyl-[acp]. (3R)-3-Hydroxyoctanoyl-[acyl-carrier protein] <=> trans-Oct-2-enoyl-[acp] + H2O (R04537, EC 4.2.1.59). Catalysed by 3-hydroxyacyl-[acyl-carrier protein] dehydratase / trans-2-decenoyl-[acyl-carrier protein] isomerase: fabA; 3-hydroxyacyl-[acyl-carrier-protein] dehydratase: fabZ.
12. trans-Oct-2-enoyl-[acp] <=> Octanoyl-[acp]. Octanoyl-[acp] + NAD+ <=> trans-Oct-2-enoyl-[acp] + NADH + H+ (R04958, EC 1.3.1.9). Catalysed by enoyl-[acyl-carrier protein] reductase I: E7T10_00455. Alternatively: Octanoyl-[acp] + NADP+ <=> trans-Oct-2-enoyl-[acp] + NADPH + H+ (R04959, EC 1.3.1.10). Catalysed by enoyl-[acyl-carrier protein] reductase I: E7T10_00455.
13. Octanoyl-[acp] + Malonyl-[acyl-carrier protein] <=> 3-Oxodecanoyl-[acp]. Octanoyl-[acp] + Malonyl-[acyl-carrier protein] <=> 3-Oxodecanoyl-[acp] + CO2 + Acyl-carrier protein (R04960, EC 2.3.1.179, 2.3.1.41). Catalysed by 3-oxoacyl-[acyl-carrier-protein] synthase I: fabB; 3-oxoacyl-[acyl-carrier-protein] synthase II: fabF.
14. 3-Oxodecanoyl-[acp] <=> (3R)-3-Hydroxydecanoyl-[acyl-carrier protein]. (3R)-3-Hydroxydecanoyl-[acyl-carrier protein] + NADP+ <=> 3-Oxodecanoyl-[acp] + NADPH (R04534, EC 1.1.1.100). Catalysed by 3-oxoacyl-[acyl-carrier protein] reductase: E7T10_03450, E7T10_06295, fabG.
15. (3R)-3-Hydroxydecanoyl-[acyl-carrier protein] <=> trans-Dec-2-enoyl-[acp]. (3R)-3-Hydroxydecanoyl-[acyl-carrier protein] <=> trans-Dec-2-enoyl-[acp] + H2O (R04535, EC 4.2.1.59). Catalysed by 3-hydroxyacyl-[acyl-carrier protein] dehydratase / trans-2-decenoyl-[acyl-carrier protein] isomerase: fabA; 3-hydroxyacyl-[acyl-carrier-protein] dehydratase: fabZ.
16. trans-Dec-2-enoyl-[acp] <=> Decanoyl-[acp]. Decanoyl-[acp] + NAD+ <=> trans-Dec-2-enoyl-[acp] + NADH + H+ (R04961, EC 1.3.1.9). Catalysed by enoyl-[acyl-carrier protein] reductase I: E7T10_00455. Alternatively: Decanoyl-[acp] + NADP+ <=> trans-Dec-2-enoyl-[acp] + NADPH + H+ (R04962, EC 1.3.1.10). Catalysed by enoyl-[acyl-carrier protein] reductase I: E7T10_00455.
17. Decanoyl-[acp] + Malonyl-[acyl-carrier protein] <=> 3-Oxododecanoyl-[acp]. Decanoyl-[acp] + Malonyl-[acyl-carrier protein] <=> 3-Oxododecanoyl-[acp] + CO2 + Acyl-carrier protein (R04963, EC 2.3.1.179, 2.3.1.41). Catalysed by 3-oxoacyl-[acyl-carrier-protein] synthase I: fabB; 3-oxoacyl-[acyl-carrier-protein] synthase II: fabF.
18. 3-Oxododecanoyl-[acp] <=> (3R)-3-Hydroxydodecanoyl-[acyl-carrier protein]. (3R)-3-Hydroxydodecanoyl-[acyl-carrier protein] + NADP+ <=> 3-Oxododecanoyl-[acp] + NADPH + H+ (R04964, EC 1.1.1.100). Catalysed by 3-oxoacyl-[acyl-carrier protein] reductase: E7T10_03450, E7T10_06295, fabG.
19. (3R)-3-Hydroxydodecanoyl-[acyl-carrier protein] <=> trans-Dodec-2-enoyl-[acp]. (3R)-3-Hydroxydodecanoyl-[acyl-carrier protein] <=> trans-Dodec-2-enoyl-[acp] + H2O (R04965, EC 4.2.1.59). Catalysed by 3-hydroxyacyl-[acyl-carrier protein] dehydratase / trans-2-decenoyl-[acyl-carrier protein] isomerase: fabA; 3-hydroxyacyl-[acyl-carrier-protein] dehydratase: fabZ.
20. trans-Dodec-2-enoyl-[acp] <=> Dodecanoyl-[acyl-carrier protein]. Dodecanoyl-[acyl-carrier protein] + NAD+ <=> trans-Dodec-2-enoyl-[acp] + NADH + H+ (R04724, EC 1.3.1.9). Catalysed by enoyl-[acyl-carrier protein] reductase I: E7T10_00455. Alternatively: Dodecanoyl-[acyl-carrier protein] + NADP+ <=> trans-Dodec-2-enoyl-[acp] + NADPH + H+ (R04725, EC 1.3.1.10). Catalysed by enoyl-[acyl-carrier protein] reductase I: E7T10_00455.
21. Dodecanoyl-[acyl-carrier protein] + Malonyl-[acyl-carrier protein] <=> 3-Oxotetradecanoyl-[acp]. Dodecanoyl-[acyl-carrier protein] + Malonyl-[acyl-carrier protein] <=> 3-Oxotetradecanoyl-[acp] + CO2 + Acyl-carrier protein (R04726, EC 2.3.1.179, 2.3.1.41). Catalysed by 3-oxoacyl-[acyl-carrier-protein] synthase I: fabB; 3-oxoacyl-[acyl-carrier-protein] synthase II: fabF.
22. 3-Oxotetradecanoyl-[acp] <=> (3R)-3-Hydroxytetradecanoyl-[acyl-carrier protein]. (3R)-3-Hydroxytetradecanoyl-[acyl-carrier protein] + NADP+ <=> 3-Oxotetradecanoyl-[acp] + NADPH + H+ (R04566, EC 1.1.1.100). Catalysed by 3-oxoacyl-[acyl-carrier protein] reductase: E7T10_03450, E7T10_06295, fabG.
23. (3R)-3-Hydroxytetradecanoyl-[acyl-carrier protein] <=> trans-Tetradec-2-enoyl-[acp]. (3R)-3-Hydroxytetradecanoyl-[acyl-carrier protein] <=> trans-Tetradec-2-enoyl-[acp] + H2O (R04568, EC 4.2.1.59). Catalysed by 3-hydroxyacyl-[acyl-carrier protein] dehydratase / trans-2-decenoyl-[acyl-carrier protein] isomerase: fabA; 3-hydroxyacyl-[acyl-carrier-protein] dehydratase: fabZ.
24. trans-Tetradec-2-enoyl-[acp] <=> Tetradecanoyl-[acp]. Tetradecanoyl-[acp] + NAD+ <=> trans-Tetradec-2-enoyl-[acp] + NADH + H+ (R04966, EC 1.3.1.9). Catalysed by enoyl-[acyl-carrier protein] reductase I: E7T10_00455. Alternatively: Tetradecanoyl-[acp] + NADP+ <=> trans-Tetradec-2-enoyl-[acp] + NADPH + H+ (R04967, EC 1.3.1.10). Catalysed by enoyl-[acyl-carrier protein] reductase I: E7T10_00455.
25. Tetradecanoyl-[acp] + Malonyl-[acyl-carrier protein] <=> 3-Oxohexadecanoyl-[acp]. Tetradecanoyl-[acp] + Malonyl-[acyl-carrier protein] <=> 3-Oxohexadecanoyl-[acp] + CO2 + Acyl-carrier protein (R04968, EC 2.3.1.179, 2.3.1.41). Catalysed by 3-oxoacyl-[acyl-carrier-protein] synthase I: fabB; 3-oxoacyl-[acyl-carrier-protein] synthase II: fabF.
26. 3-Oxohexadecanoyl-[acp] <=> (3R)-3-Hydroxypalmitoyl-[acyl-carrier protein]. (3R)-3-Hydroxypalmitoyl-[acyl-carrier protein] + NADP+ <=> 3-Oxohexadecanoyl-[acp] + NADPH + H+ (R04543, EC 1.1.1.100). Catalysed by 3-oxoacyl-[acyl-carrier protein] reductase: E7T10_03450, E7T10_06295, fabG.
27. (3R)-3-Hydroxypalmitoyl-[acyl-carrier protein] <=> trans-Hexadec-2-enoyl-[acp]. (3R)-3-Hydroxypalmitoyl-[acyl-carrier protein] <=> trans-Hexadec-2-enoyl-[acp] + H2O (R04544, EC 4.2.1.59). Catalysed by 3-hydroxyacyl-[acyl-carrier protein] dehydratase / trans-2-decenoyl-[acyl-carrier protein] isomerase: fabA; 3-hydroxyacyl-[acyl-carrier-protein] dehydratase: fabZ.
28. trans-Hexadec-2-enoyl-[acp] <=> Hexadecanoyl-[acp]. Hexadecanoyl-[acp] + NAD+ <=> trans-Hexadec-2-enoyl-[acp] + NADH + H+ (R04969, EC 1.3.1.9). Catalysed by enoyl-[acyl-carrier protein] reductase I: E7T10_00455. Alternatively: Hexadecanoyl-[acp] + NADP+ <=> trans-Hexadec-2-enoyl-[acp] + NADPH + H+ (R04970, EC 1.3.1.10). Catalysed by enoyl-[acyl-carrier protein] reductase I: E7T10_00455.

[Reaction sequence 2 (genes listed for only part of it)]
1. Palmitoyl-CoA <=> trans-Hexadec-2-enoyl-CoA. Palmitoyl-CoA + FAD <=> trans-Hexadec-2-enoyl-CoA + FADH2 (R01279, EC 1.3.8.7, 1.3.8.8). Catalysed by acyl-CoA dehydrogenase: E7T10_08990; long-chain-acyl-CoA dehydrogenase: E7T10_14300.
2. trans-Hexadec-2-enoyl-CoA <=> (S)-3-Hydroxyhexadecanoyl-CoA. (S)-3-Hydroxyhexadecanoyl-CoA <=> trans-Hexadec-2-enoyl-CoA + H2O (R04738, EC 4.2.1.17). Catalysed by 3-hydroxyacyl-CoA dehydrogenase / enoyl-CoA hydratase / 3-hydroxybutyryl-CoA epimerase: E7T10_02715.
3. (S)-3-Hydroxyhexadecanoyl-CoA <=> 3-Oxopalmitoyl-CoA. (S)-3-Hydroxyhexadecanoyl-CoA + NAD+ <=> 3-Oxopalmitoyl-CoA + NADH + H+ (R04737, EC 1.1.1.35). Catalysed by 3-hydroxyacyl-CoA dehydrogenase / enoyl-CoA hydratase / 3-hydroxybutyryl-CoA epimerase: E7T10_02715.
4. 3-Oxopalmitoyl-CoA <=> Tetradecanoyl-CoA + Acetyl-CoA. Reaction R03991. No gene is listed for this step.
5. Tetradecanoyl-CoA <=> trans-Tetradec-2-enoyl-CoA. Tetradecanoyl-CoA + FAD <=> trans-Tetradec-2-enoyl-CoA + FADH2 (R03990, EC 1.3.8.7, 1.3.8.8). Catalysed by acyl-CoA dehydrogenase: E7T10_08990; long-chain-acyl-CoA dehydrogenase: E7T10_14300.
6. trans-Tetradec-2-enoyl-CoA <=> (S)-3-Hydroxytetradecanoyl-CoA. (S)-3-Hydroxytetradecanoyl-CoA <=> trans-Tetradec-2-enoyl-CoA + H2O (R04740, EC 4.2.1.17). Catalysed by 3-hydroxyacyl-CoA dehydrogenase / enoyl-CoA hydratase / 3-hydroxybutyryl-CoA epimerase: E7T10_02715.
7. (S)-3-Hydroxytetradecanoyl-CoA <=> 3-Oxotetradecanoyl-CoA. (S)-3-Hydroxytetradecanoyl-CoA + NAD+ <=> 3-Oxotetradecanoyl-CoA + NADH (R04739, EC 1.1.1.35). Catalysed by 3-hydroxyacyl-CoA dehydrogenase / enoyl-CoA hydratase / 3-hydroxybutyryl-CoA epimerase: E7T10_02715.
8. 3-Oxotetradecanoyl-CoA <=> Lauroyl-CoA + Acetyl-CoA. Reaction R03858. No gene is listed for this step.
9. Lauroyl-CoA <=> 2-trans-Dodecenoyl-CoA. Lauroyl-CoA + FAD <=> 2-trans-Dodecenoyl-CoA + FADH2 (R03857, EC 1.3.8.7, 1.3.8.8). Catalysed by acyl-CoA dehydrogenase: E7T10_08990; long-chain-acyl-CoA dehydrogenase: E7T10_14300.
10. 2-trans-Dodecenoyl-CoA <=> (S)-3-Hydroxydodecanoyl-CoA. (S)-3-Hydroxydodecanoyl-CoA <=> 2-trans-Dodecenoyl-CoA + H2O (R04170, EC 4.2.1.17). Catalysed by 3-hydroxyacyl-CoA dehydrogenase / enoyl-CoA hydratase / 3-hydroxybutyryl-CoA epimerase: E7T10_02715.
11. (S)-3-Hydroxydodecanoyl-CoA <=> 3-Oxododecanoyl-CoA. (S)-3-Hydroxydodecanoyl-CoA + NAD+ <=> 3-Oxododecanoyl-CoA + NADH + H+ (R04741, EC 1.1.1.35). Catalysed by 3-hydroxyacyl-CoA dehydrogenase / enoyl-CoA hydratase / 3-hydroxybutyryl-CoA epimerase: E7T10_02715.
12. 3-Oxododecanoyl-CoA <=> Decanoyl-CoA + Acetyl-CoA. Reaction R04742. No gene is listed for this step.
13. Decanoyl-CoA <=> trans-Dec-2-enoyl-CoA. Decanoyl-CoA + FAD <=> trans-Dec-2-enoyl-CoA + FADH2 (R04754, EC 1.3.8.7, 1.3.8.8). Catalysed by acyl-CoA dehydrogenase: E7T10_08990; long-chain-acyl-CoA dehydrogenase: E7T10_14300.
14. trans-Dec-2-enoyl-CoA <=> (S)-Hydroxydecanoyl-CoA. (S)-Hydroxydecanoyl-CoA <=> trans-Dec-2-enoyl-CoA + H2O (R04744, EC 4.2.1.17). Catalysed by 3-hydroxyacyl-CoA dehydrogenase / enoyl-CoA hydratase / 3-hydroxybutyryl-CoA epimerase: E7T10_02715.
15. (S)-Hydroxydecanoyl-CoA <=> 3-Oxodecanoyl-CoA. Reaction R04743. No gene is listed for this step.
16. 3-Oxodecanoyl-CoA <=> Octanoyl-CoA + Acetyl-CoA. Reaction R03778. No gene is listed for this step.
17. Octanoyl-CoA <=> trans-Oct-2-enoyl-CoA. Octanoyl-CoA + FAD <=> trans-Oct-2-enoyl-CoA + FADH2 (R03777, EC 1.3.8.7, 1.3.8.8). Catalysed by acyl-CoA dehydrogenase: E7T10_08990; long-chain-acyl-CoA dehydrogenase: E7T10_14300.
18. trans-Oct-2-enoyl-CoA <=> (S)-3-Hydroxyoctanoyl-CoA. (S)-3-Hydroxyoctanoyl-CoA <=> trans-Oct-2-enoyl-CoA + H2O (R04746, EC 4.2.1.17). Catalysed by 3-hydroxyacyl-CoA dehydrogenase / enoyl-CoA hydratase / 3-hydroxybutyryl-CoA epimerase: E7T10_02715.
19. (S)-3-Hydroxyoctanoyl-CoA <=> 3-Oxooctanoyl-CoA. (S)-3-Hydroxyoctanoyl-CoA + NAD+ <=> 3-Oxooctanoyl-CoA + NADH + H+ (R04745, EC 1.1.1.35). Catalysed by 3-hydroxyacyl-CoA dehydrogenase / enoyl-CoA hydratase / 3-hydroxybutyryl-CoA epimerase: E7T10_02715.
20. 3-Oxooctanoyl-CoA <=> Hexanoyl-CoA + Acetyl-CoA. Reaction R04747. No gene is listed for this step.
21. Hexanoyl-CoA <=> trans-Hex-2-enoyl-CoA. Hexanoyl-CoA + FAD <=> trans-Hex-2-enoyl-CoA + FADH2 (R04751, EC 1.3.8.7, 1.3.8.8). Catalysed by acyl-CoA dehydrogenase: E7T10_08990; long-chain-acyl-CoA dehydrogenase: E7T10_14300.
22. trans-Hex-2-enoyl-CoA <=> (S)-Hydroxyhexanoyl-CoA. (S)-Hydroxyhexanoyl-CoA <=> trans-Hex-2-enoyl-CoA + H2O (R04749, EC 4.2.1.17). Catalysed by 3-hydroxyacyl-CoA dehydrogenase / enoyl-CoA hydratase / 3-hydroxybutyryl-CoA epimerase: E7T10_02715.
23. (S)-Hydroxyhexanoyl-CoA <=> 3-Oxohexanoyl-CoA. (S)-Hydroxyhexanoyl-CoA + NAD+ <=> 3-Oxohexanoyl-CoA + NADH + H+ (R04748, EC 1.1.1.35). Catalysed by 3-hydroxyacyl-CoA dehydrogenase / enoyl-CoA hydratase / 3-hydroxybutyryl-CoA epimerase: E7T10_02715.
24. 3-Oxohexanoyl-CoA <=> Butanoyl-CoA + Acetyl-CoA. Acetyl-CoA + Butanoyl-CoA <=> CoA + 3-Oxohexanoyl-CoA (R01177, EC 2.3.1.9). Catalysed by acetyl-CoA C-acetyltransferase: E7T10_00695, E7T10_02720, E7T10_04140, E7T10_05285.
25. Butanoyl-CoA <=> Crotonoyl-CoA. Butanoyl-CoA + FAD <=> FADH2 + Crotonoyl-CoA (R01175, EC 1.3.8.7). Catalysed by acyl-CoA dehydrogenase: E7T10_08990.
26. Crotonoyl-CoA <=> (S)-3-Hydroxybutanoyl-CoA. (S)-3-Hydroxybutanoyl-CoA <=> Crotonoyl-CoA + H2O (R03026, EC 4.2.1.17). Catalysed by 3-hydroxyacyl-CoA dehydrogenase / enoyl-CoA hydratase / 3-hydroxybutyryl-CoA epimerase: E7T10_02715.
27. (S)-3-Hydroxybutanoyl-CoA <=> Acetoacetyl-CoA. (S)-3-Hydroxybutanoyl-CoA + NAD+ <=> Acetoacetyl-CoA + NADH + H+ (R01975, EC 1.1.1.35). Catalysed by 3-hydroxyacyl-CoA dehydrogenase / enoyl-CoA hydratase / 3-hydroxybutyryl-CoA epimerase: E7T10_02715.
28. Acetoacetyl-CoA <=> Acetyl-CoA. 2 Acetyl-CoA <=> CoA + Acetoacetyl-CoA (R00238, EC 2.3.1.9). Catalysed by acetyl-CoA C-acetyltransferase: E7T10_00695, E7T10_02720, E7T10_04140, E7T10_05285.

[Reaction sequence 3]
1. 5-Phospho-alpha-D-ribose 1-diphosphate + L-Glutamine <=> 5-Phosphoribosylamine. 5-Phosphoribosylamine + Diphosphate + L-Glutamate <=> L-Glutamine + 5-Phospho-alpha-D-ribose 1-diphosphate + H2O (R01072, EC 2.4.2.14). Catalysed by amidophosphoribosyltransferase: E7T10_11550.
2. 5-Phosphoribosylamine <=> 5'-Phosphoribosylglycinamide. ATP + 5-Phosphoribosylamine + Glycine <=> ADP + Orthophosphate + 5'-Phosphoribosylglycinamide (R04144, EC 6.3.4.13). Catalysed by phosphoribosylamine---glycine ligase: purD (E7T10_06535).
3. 5'-Phosphoribosylglycinamide <=> 5'-Phosphoribosyl-N-formylglycinamide. 10-Formyltetrahydrofolate + 5'-Phosphoribosylglycinamide <=> Tetrahydrofolate + 5'-Phosphoribosyl-N-formylglycinamide (R04325, EC 2.1.2.2). Catalysed by phosphoribosylglycinamide formyltransferase 1: E7T10_07845. Alternatively: Formate + ATP + 5'-Phosphoribosylglycinamide <=> ADP + Orthophosphate + 5'-Phosphoribosyl-N-formylglycinamide (R06974, EC 6.3.1.21). Catalysed by phosphoribosylglycinamide formyltransferase 2: purT (E7T10_13895).
4. 5'-Phosphoribosyl-N-formylglycinamide <=> 2-(Formamido)-N1-(5'-phosphoribosyl)acetamidine. ATP + 5'-Phosphoribosyl-N-formylglycinamide + L-Glutamine + H2O <=> ADP + Orthophosphate + 2-(Formamido)-N1-(5'-phosphoribosyl)acetamidine + L-Glutamate (R04463, EC 6.3.5.3). Catalysed by phosphoribosylformylglycinamidine synthase subunit PurS: purS (E7T10_13790); phosphoribosylformylglycinamidine synthase subunit PurQ / glutaminase: purQ (E7T10_13810); phosphoribosylformylglycinamidine synthase subunit PurL: purL (E7T10_13840).
5. 2-(Formamido)-N1-(5'-phosphoribosyl)acetamidine <=> Aminoimidazole ribotide. ATP + 2-(Formamido)-N1-(5'-phosphoribosyl)acetamidine <=> ADP + Orthophosphate + Aminoimidazole ribotide (R04208, EC 6.3.3.1). Catalysed by phosphoribosylformylglycinamidine cyclo-ligase: E7T10_07855.
6. Aminoimidazole ribotide <=> 5-Carboxyamino-1-(5-phospho-D-ribosyl)imidazole. ATP + Aminoimidazole ribotide + HCO3- <=> ADP + Orthophosphate + 5-Carboxyamino-1-(5-phospho-D-ribosyl)imidazole (R07404, EC 6.3.4.18). Catalysed by 5-(carboxyamino)imidazole ribonucleotide synthase: E7T10_06850.
7. 5-Carboxyamino-1-(5-phospho-D-ribosyl)imidazole <=> 1-(5-Phospho-D-ribosyl)-5-amino-4-imidazolecarboxylate (R07405, EC 5.4.99.18). Catalysed by 5-(carboxyamino)imidazole ribonucleotide mutase: purE (E7T10_06845).
8. 1-(5-Phospho-D-ribosyl)-5-amino-4-imidazolecarboxylate <=> 1-(5'-Phosphoribosyl)-5-amino-4-(N-succinocarboxamide)-imidazole. ATP + 1-(5-Phospho-D-ribosyl)-5-amino-4-imidazolecarboxylate + L-Aspartate <=> ADP + Orthophosphate + 1-(5'-Phosphoribosyl)-5-amino-4-(N-succinocarboxamide)-imidazole (R04591, EC 6.3.2.6). Catalysed by phosphoribosylaminoimidazole-succinocarboxamide synthase: E7T10_13785.
9. 1-(5'-Phosphoribosyl)-5-amino-4-(N-succinocarboxamide)-imidazole <=> 1-(5'-Phosphoribosyl)-5-amino-4-imidazolecarboxamide. 1-(5'-Phosphoribosyl)-5-amino-4-(N-succinocarboxamide)-imidazole <=> Fumarate + 1-(5'-Phosphoribosyl)-5-amino-4-imidazolecarboxamide (R04559, EC 4.3.2.2). Catalysed by adenylosuccinate lyase: E7T10_13760.
10. 1-(5'-Phosphoribosyl)-5-amino-4-imidazolecarboxamide <=> 1-(5'-Phosphoribosyl)-5-formamido-4-imidazolecarboxamide. 10-Formyltetrahydrofolate + 1-(5'-Phosphoribosyl)-5-amino-4-imidazolecarboxamide <=> Tetrahydrofolate + 1-(5'-Phosphoribosyl)-5-formamido-4-imidazolecarboxamide (R04560, EC 2.1.2.3). Catalysed by phosphoribosylaminoimidazolecarboxamide formyltransferase / IMP cyclohydrolase: purH (E7T10_02170).
11. 1-(5'-Phosphoribosyl)-5-formamido-4-imidazolecarboxamide <=> IMP. IMP + H2O <=> 1-(5'-Phosphoribosyl)-5-formamido-4-imidazolecarboxamide (R01127, EC 3.5.4.10). Catalysed by phosphoribosylaminoimidazolecarboxamide formyltransferase / IMP cyclohydrolase: purH.

[Reaction sequence 4]
1. Acetyl-CoA + Oxaloacetate <=> Citrate. Citrate + CoA <=> Acetyl-CoA + H2O + Oxaloacetate (R00351, EC 2.3.3.1). Catalysed by citrate synthase: gltA (E7T10_09325).
2. Citrate <=> Isocitrate. Citrate <=> cis-Aconitate + H2O (R01325, EC 4.2.1.3). Catalysed by aconitate hydratase: acnA (E7T10_02565). Then: Isocitrate <=> cis-Aconitate + H2O (R01900, EC 4.2.1.3). Catalysed by aconitate hydratase: acnA. Alternatively: Citrate <=> Isocitrate (R01324, EC 4.2.1.3). Catalysed by aconitate hydratase: acnA.
3. Isocitrate <=> 2-Oxoglutarate. Isocitrate + NADP+ <=> Oxalosuccinate + NADPH + H+ (R01899, EC 1.1.1.42). Catalysed by isocitrate dehydrogenase: E7T10_01930. Then: Oxalosuccinate <=> 2-Oxoglutarate + CO2 (R00268, EC 1.1.1.42). Catalysed by isocitrate dehydrogenase: E7T10_01930. Alternatively: Isocitrate + NADP+ <=> 2-Oxoglutarate + CO2 + NADPH + H+ (R00267, EC 1.1.1.42). Catalysed by isocitrate dehydrogenase: E7T10_01930.
4. 2-Oxoglutarate + Enzyme N6-(lipoyl)lysine => [Dihydrolipoyllysine-residue succinyltransferase] S-succinyldihydrolipoyllysine. 2-Oxoglutarate + Thiamin diphosphate <=> 3-Carboxy-1-hydroxypropyl-ThPP + CO2 (R00621, EC 1.2.4.2). Catalysed by 2-oxoglutarate dehydrogenase E1 component: E7T10_00900. Then: 3-Carboxy-1-hydroxypropyl-ThPP + Enzyme N6-(lipoyl)lysine <=> [Dihydrolipoyllysine-residue succinyltransferase] S-succinyldihydrolipoyllysine + Thiamin diphosphate (R03316, EC 1.2.4.2). Catalysed by 2-oxoglutarate dehydrogenase E1 component: E7T10_00900. Alternatively: 2-Oxoglutarate + Enzyme N6-(lipoyl)lysine <=> [Dihydrolipoyllysine-residue succinyltransferase] S-succinyldihydrolipoyllysine + CO2 (R01700, EC 1.2.4.2). Catalysed by 2-oxoglutarate dehydrogenase E1 component: E7T10_00900.
5. [Dihydrolipoyllysine-residue succinyltransferase] S-succinyldihydrolipoyllysine => Succinyl-CoA + Enzyme N6-(dihydrolipoyl)lysine. Succinyl-CoA + Enzyme N6-(dihydrolipoyl)lysine <=> CoA + [Dihydrolipoyllysine-residue succinyltransferase] S-succinyldihydrolipoyllysine (R02570, EC 2.3.1.61). Catalysed by 2-oxoglutarate dehydrogenase E2 component (dihydrolipoamide succinyltransferase): odhB (E7T10_00895).
6. Enzyme N6-(dihydrolipoyl)lysine <=> Enzyme N6-(lipoyl)lysine. Enzyme N6-(dihydrolipoyl)lysine + NAD+ <=> Enzyme N6-(lipoyl)lysine + NADH + H+ (R07618, EC 1.8.1.4). Catalysed by dihydrolipoyl dehydrogenase: lpdA (E7T10_02135), lpdA (E7T10_03560), lpdA (E7T10_10115).
7. Succinyl-CoA <=> Succinate. ATP + Succinate + CoA <=> ADP + Orthophosphate + Succinyl-CoA (R00405, EC 6.2.1.5). Catalysed by succinyl-CoA synthetase alpha subunit: sucD (E7T10_00905); succinyl-CoA synthetase beta subunit: sucC (E7T10_00910).
8. Succinate <=> Fumarate. Quinone + Succinate <=> Hydroquinone + Fumarate (R02164, EC 1.3.5.1). Catalysed by succinate dehydrogenase flavoprotein subunit: E7T10_01890; succinate dehydrogenase iron-sulfur subunit: E7T10_01885; succinate dehydrogenase cytochrome b subunit: sdhC (E7T10_01900); succinate dehydrogenase membrane anchor subunit: sdhD (E7T10_01895).
9. Fumarate <=> (S)-Malate. (S)-Malate <=> Fumarate + H2O (R01082, EC 4.2.1.2). Catalysed by fumarate hydratase, class II: fumC (E7T10_10060).
10. (S)-Malate <=> Oxaloacetate. (S)-Malate + NAD+ <=> Oxaloacetate + NADH + H+ (R00342, EC 1.1.1.37). Catalysed by malate dehydrogenase: mdh (E7T10_02645).

[Reaction sequence 5]
1. Pyruvate <=> (S)-2-Acetolactate. (S)-2-Acetolactate + CO2 <=> 2 Pyruvate (R00226, EC 2.2.1.6). Catalysed by acetolactate synthase I/II/III large subunit: E7T10_05785; acetolactate synthase II small subunit: E7T10_05790.
2. (S)-2-Acetolactate <=> 3-Hydroxy-3-methyl-2-oxobutanoic acid (R05071, EC 1.1.1.86). Catalysed by ketol-acid reductoisomerase: ilvC (E7T10_05780), ilvC (E7T10_09985).
3. 3-Hydroxy-3-methyl-2-oxobutanoic acid => (R)-2,3-Dihydroxy-3-methylbutanoate. (R)-2,3-Dihydroxy-3-methylbutanoate + NADP+ <=> 3-Hydroxy-3-methyl-2-oxobutanoic acid + NADPH + H+ (R04440, EC 1.1.1.86). Catalysed by ketol-acid reductoisomerase: ilvC.
* Alternative to steps 2-3: (S)-2-Acetolactate => (R)-2,3-Dihydroxy-3-methylbutanoate. (R)-2,3-Dihydroxy-3-methylbutanoate + NADP+ <=> (S)-2-Acetolactate + NADPH + H+ (R04439, EC 1.1.1.86). Catalysed by ketol-acid reductoisomerase: ilvC.
4. (R)-2,3-Dihydroxy-3-methylbutanoate <=> 3-Methyl-2-oxobutanoic acid. (R)-2,3-Dihydroxy-3-methylbutanoate <=> 3-Methyl-2-oxobutanoic acid + H2O (R04441, EC 4.2.1.9). Catalysed by dihydroxy-acid dehydratase: E7T10_05775.
5. 3-Methyl-2-oxobutanoic acid <=> L-Valine. L-Valine + 2-Oxoglutarate <=> 3-Methyl-2-oxobutanoic acid + L-Glutamate (R01214, EC 2.6.1.42). Catalysed by branched-chain amino acid aminotransferase: E7T10_05985.
6. New starting compound: 2-Oxobutanoate <=> (S)-2-Aceto-2-hydroxybutanoate. Pyruvate + 2-Oxobutanoate <=> (S)-2-Aceto-2-hydroxybutanoate + CO2 (R08648, EC 2.2.1.6). Catalysed by acetolactate synthase I/II/III large subunit: E7T10_05785; acetolactate synthase II small subunit: E7T10_05790.
7. (S)-2-Aceto-2-hydroxybutanoate <=> (R)-3-Hydroxy-3-methyl-2-oxopentanoate (R05069, EC 1.1.1.86). Catalysed by ketol-acid reductoisomerase: ilvC.
8. (R)-3-Hydroxy-3-methyl-2-oxopentanoate => (R)-2,3-Dihydroxy-3-methylpentanoate. (R)-2,3-Dihydroxy-3-methylpentanoate + NADP+ <=> (R)-3-Hydroxy-3-methyl-2-oxopentanoate + NADPH + H+ (R05068, EC 1.1.1.86). Catalysed by ketol-acid reductoisomerase: ilvC.
9. (R)-2,3-Dihydroxy-3-methylpentanoate <=> (S)-3-Methyl-2-oxopentanoic acid. (R)-2,3-Dihydroxy-3-methylpentanoate <=> (S)-3-Methyl-2-oxopentanoic acid + H2O (R05070, EC 4.2.1.9). Catalysed by dihydroxy-acid dehydratase: E7T10_05775.
10. (S)-3-Methyl-2-oxopentanoic acid <=> L-Isoleucine. L-Isoleucine + 2-Oxoglutarate <=> (S)-3-Methyl-2-oxopentanoic acid + L-Glutamate (R02199, EC 2.6.1.42). Catalysed by branched-chain amino acid aminotransferase: E7T10_05985.

[Reaction sequence 6]
1. 5-Phospho-alpha-D-ribose 1-diphosphate <=> 1-(5-Phospho-D-ribosyl)-ATP. 1-(5-Phospho-D-ribosyl)-ATP + Diphosphate <=> ATP + 5-Phospho-alpha-D-ribose 1-diphosphate (R01071, EC 2.4.2.17). Catalysed by ATP phosphoribosyltransferase: E7T10_05070.
2. 1-(5-Phospho-D-ribosyl)-ATP <=> Phosphoribosyl-AMP. 1-(5-Phospho-D-ribosyl)-ATP + H2O <=> Phosphoribosyl-AMP + Diphosphate (R04035, EC 3.6.1.31). Catalysed by phosphoribosyl-AMP cyclohydrolase / phosphoribosyl-ATP pyrophosphohydrolase: E7T10_05040.
3. Phosphoribosyl-AMP <=> 5-(5-Phospho-D-ribosylaminoformimino)-1-(5-phosphoribosyl)-imidazole-4-carboxamide. Phosphoribosyl-AMP + H2O <=> 5-(5-Phospho-D-ribosylaminoformimino)-1-(5-phosphoribosyl)-imidazole-4-carboxamide (R04037, EC 3.5.4.19). Catalysed by phosphoribosyl-AMP cyclohydrolase / phosphoribosyl-ATP pyrophosphohydrolase: E7T10_05040.
4. 5-(5-Phospho-D-ribosylaminoformimino)-1-(5-phosphoribosyl)-imidazole-4-carboxamide <=> N-(5'-Phospho-D-1'-ribulosylformimino)-5-amino-1-(5''-phospho-D-ribosyl)-4-imidazolecarboxamide (R04640, EC 5.3.1.16). Catalysed by phosphoribosylformimino-5-aminoimidazole carboxamide ribotide isomerase: hisA (E7T10_05050).
5. N-(5'-Phospho-D-1'-ribulosylformimino)-5-amino-1-(5''-phospho-D-ribosyl)-4-imidazolecarboxamide <=> D-erythro-1-(Imidazol-4-yl)glycerol 3-phosphate. N-(5'-Phospho-D-1'-ribulosylformimino)-5-amino-1-(5''-phospho-D-ribosyl)-4-imidazolecarboxamide + L-Glutamine <=> D-erythro-1-(Imidazol-4-yl)glycerol 3-phosphate + 1-(5'-Phosphoribosyl)-5-amino-4-imidazolecarboxamide + L-Glutamate (R04558, EC 4.3.2.10). Catalysed by imidazole glycerol-phosphate synthase subunit HisF: hisF (E7T10_05045); imidazole glycerol-phosphate synthase subunit HisH: hisH (E7T10_05055).
6. D-erythro-1-(Imidazol-4-yl)glycerol 3-phosphate <=> 3-(Imidazol-4-yl)-2-oxopropyl phosphate. D-erythro-1-(Imidazol-4-yl)glycerol 3-phosphate <=> 3-(Imidazol-4-yl)-2-oxopropyl phosphate + H2O (R03457, EC 4.2.1.19). Catalysed by imidazoleglycerol-phosphate dehydratase / histidinol-phosphatase: hisB (E7T10_05060).
7. 3-(Imidazol-4-yl)-2-oxopropyl phosphate <=> L-Histidinol phosphate. L-Histidinol phosphate + 2-Oxoglutarate <=> 3-(Imidazol-4-yl)-2-oxopropyl phosphate + L-Glutamate (R03243, EC 2.6.1.9). Catalysed by histidinol-phosphate aminotransferase: E7T10_03845.
8. L-Histidinol phosphate <=> L-Histidinol. L-Histidinol phosphate + H2O <=> L-Histidinol + Orthophosphate (R03013, EC 3.1.3.15). Catalysed by imidazoleglycerol-phosphate dehydratase / histidinol-phosphatase: hisB.
9. L-Histidinol <=> L-Histidinal. L-Histidinol + NAD+ <=> L-Histidinal + NADH + H+ (R03012, EC 1.1.1.23). Catalysed by histidinol dehydrogenase: hisD (E7T10_05065).
10. L-Histidinal <=> L-Histidine. L-Histidinal + H2O + NAD+ <=> L-Histidine + NADH + H+ (R01163, EC 1.1.1.23). Catalysed by histidinol dehydrogenase: hisD.

[Reaction sequence 7]
1. L-Aspartate <=> 4-Phospho-L-aspartate. ATP + L-Aspartate <=> ADP + 4-Phospho-L-aspartate (R00480, EC 2.7.2.4). Catalysed by aspartate kinase: E7T10_00845.
2. 4-Phospho-L-aspartate <=> L-Aspartate 4-semialdehyde. L-Aspartate 4-semialdehyde + Orthophosphate + NADP+ <=> 4-Phospho-L-aspartate + NADPH + H+ (R02291, EC 1.2.1.11). Catalysed by aspartate-semialdehyde dehydrogenase: E7T10_02630, E7T10_02955.
3. L-Aspartate 4-semialdehyde <=> (2S,4S)-4-Hydroxy-2,3,4,5-tetrahydrodipicolinate. L-Aspartate 4-semialdehyde + Pyruvate <=> (2S,4S)-4-Hydroxy-2,3,4,5-tetrahydrodipicolinate + H2O (R10147, EC 4.3.3.7). Catalysed by 4-hydroxy-tetrahydrodipicolinate synthase: E7T10_09900.
4. (2S,4S)-4-Hydroxy-2,3,4,5-tetrahydrodipicolinate <=> 2,3,4,5-Tetrahydrodipicolinate. 2,3,4,5-Tetrahydrodipicolinate + NAD+ + H2O <=> (2S,4S)-4-Hydroxy-2,3,4,5-tetrahydrodipicolinate + NADH + H+ (R04198, EC 1.17.1.8). Catalysed by 4-hydroxy-tetrahydrodipicolinate reductase: E7T10_01685. Alternatively: 2,3,4,5-Tetrahydrodipicolinate + NADP+ + H2O <=> (2S,4S)-4-Hydroxy-2,3,4,5-tetrahydrodipicolinate + NADPH + H+ (R04199, EC 1.17.1.8). Catalysed by 4-hydroxy-tetrahydrodipicolinate reductase: E7T10_01685.

The pathway described above: Metabolic pathways - Brevundimonas sp. SGAir0440
KEGG pathway brev01100
Class: Pathway map
